A KEGG organism pathway
Organism: Nakaseomyces glabratus (Eukaryotes > Fungi > Ascomycetes > Saccharomycetes)
The steps and any description are KEGG's general ones. This genome's genes are matched to them by orthology.

Reaction sequence 1
Step 1: beta-D-Glucose 6-phosphate <=> D-Glucono-1,5-lactone 6-phosphate. beta-D-Glucose 6-phosphate + NADP+ <=> D-Glucono-1,5-lactone 6-phosphate + NADPH + H+ (R02736, EC 1.1.1.363, 1.1.1.49). Catalysed by glucose-6-phosphate 1-dehydrogenase: ZWF1 (2889898). Alternatively: beta-D-Glucose 6-phosphate + NAD+ <=> D-Glucono-1,5-lactone 6-phosphate + NADH + H+ (R10907, EC 1.1.1.363). Catalysed by glucose-6-phosphate 1-dehydrogenase: ZWF1.
Step 2: D-Glucono-1,5-lactone 6-phosphate <=> 6-Phospho-D-gluconate. D-Glucono-1,5-lactone 6-phosphate + H2O <=> 6-Phospho-D-gluconate (R02035, EC 3.1.1.31). Catalysed by 6-phosphogluconolactonase: SOL3 (2888985), GVI51_M10857 (2891386), GVI51_M06919 (2891699).
Step 3: 6-Phospho-D-gluconate <=> D-Ribulose 5-phosphate. 6-Phospho-D-gluconate + NADP+ <=> D-Ribulose 5-phosphate + CO2 + NADPH + H+ (R01528, EC 1.1.1.44). Catalysed by 6-phosphogluconate dehydrogenase: GND1 (2891214). Alternatively: 6-Phospho-D-gluconate + NAD+ <=> D-Ribulose 5-phosphate + CO2 + NADH + H+ (R10221, EC 1.1.1.343). Catalysed by 6-phosphogluconate dehydrogenase: GND1.
Step 4: D-Ribulose 5-phosphate <=> D-Xylulose 5-phosphate (R01529, EC 5.1.3.1). Catalysed by ribulose-phosphate 3-epimerase: GVI51_L05335 (2890792).
Step 5: From the product of step 3: D-Ribulose 5-phosphate <=> D-Ribose 5-phosphate. D-Ribose 5-phosphate <=> D-Ribulose 5-phosphate (R01056, EC 5.3.1.6). Catalysed by ribose 5-phosphate isomerase A: GVI51_L03553 (2890542).
Step 6: D-Ribose 5-phosphate + D-Xylulose 5-phosphate <=> Sedoheptulose 7-phosphate + D-Glyceraldehyde 3-phosphate. Sedoheptulose 7-phosphate + D-Glyceraldehyde 3-phosphate <=> D-Ribose 5-phosphate + D-Xylulose 5-phosphate (R01641, EC 2.2.1.1). Catalysed by transketolase: TKL1 (2887198).
Step 7: Sedoheptulose 7-phosphate + D-Glyceraldehyde 3-phosphate <=> D-Erythrose 4-phosphate + D-Fructose 6-phosphate (R08575, EC 2.2.1.2). Catalysed by transaldolase: TAL1 (2886600), GVI51_K04081 (2890049).
Step 8: D-Erythrose 4-phosphate + D-Xylulose 5-phosphate <=> D-Fructose 6-phosphate + D-Glyceraldehyde 3-phosphate. D-Fructose 6-phosphate + D-Glyceraldehyde 3-phosphate <=> D-Erythrose 4-phosphate + D-Xylulose 5-phosphate (R01067, EC 2.2.1.1). Catalysed by transketolase: TKL1.
Step 9: D-Fructose 6-phosphate <=> alpha-D-Glucose 6-phosphate. alpha-D-Glucose 6-phosphate <=> D-Fructose 6-phosphate (R13199, EC 5.3.1.9). Catalysed by glucose-6-phosphate isomerase: PGI1 (2888511).
Step 10: alpha-D-Glucose 6-phosphate <=> beta-D-Glucose 6-phosphate (R02739, EC 5.1.3.15, 5.3.1.9). Catalysed by glucose-6-phosphate 1-epimerase: GVI51_K03113 (2890168); glucose-6-phosphate isomerase: PGI1.

Reaction sequence 2
Step 1: Sulfate <=> Adenylyl sulfate. ATP + Sulfate <=> Diphosphate + Adenylyl sulfate (R00529, EC 2.7.7.4). Catalysed by sulfate adenylyltransferase: MET3 (2886500).
Step 2: Adenylyl sulfate <=> 3'-Phosphoadenylyl sulfate. ATP + Adenylyl sulfate <=> ADP + 3'-Phosphoadenylyl sulfate (R00509, EC 2.7.1.25). Catalysed by adenylylsulfate kinase: GVI51_L02101 (2890901).
Step 3: 3'-Phosphoadenylyl sulfate <=> Sulfite. Thioredoxin + 3'-Phosphoadenylyl sulfate <=> Thioredoxin disulfide + Sulfite + Adenosine 3',5'-bisphosphate (R02021, EC 1.8.4.8). Catalysed by phosphoadenosine phosphosulfate reductase: GVI51_I08349 (2888922).
Step 4: Sulfite <=> Hydrogen sulfide. Hydrogen sulfide + 3 NADP+ + 3 H2O <=> Sulfite + 3 NADPH + 3 H+ (R00858, EC 1.8.1.2). Catalysed by sulfite reductase (NADPH) flavoprotein alpha-component: GVI51_D05247 (2887083); sulfite reductase (NADPH) hemoprotein beta-component: GVI51_M00275 (2891141).

Reaction sequence 3 (genes listed for only part of it)
Step 1: CO2 + D-Ribulose 1,5-bisphosphate <=> 3-Phospho-D-glycerate. Reaction R00024. No gene is listed for this step.
Step 2: 3-Phospho-D-glycerate <=> 3-Phospho-D-glyceroyl phosphate. ATP + 3-Phospho-D-glycerate <=> ADP + 3-Phospho-D-glyceroyl phosphate (R01512, EC 2.7.2.3). Catalysed by phosphoglycerate kinase: PGK1 (2891002).
Step 3: 3-Phospho-D-glyceroyl phosphate <=> D-Glyceraldehyde 3-phosphate. D-Glyceraldehyde 3-phosphate + Orthophosphate + NAD+ <=> 3-Phospho-D-glyceroyl phosphate + NADH + H+ (R01061, EC 1.2.1.12). Catalysed by glyceraldehyde 3-phosphate dehydrogenase (phosphorylating): TDH3 (2888036), GVI51_J00341 (2889895).
Step 4: D-Glyceraldehyde 3-phosphate <=> Glycerone phosphate (R01015, EC 5.3.1.1). Catalysed by triosephosphate isomerase (TIM): TPI1 (2888881).
Step 5: D-Glyceraldehyde 3-phosphate + Glycerone phosphate <=> D-Fructose 1,6-bisphosphate. D-Fructose 1,6-bisphosphate <=> Glycerone phosphate + D-Glyceraldehyde 3-phosphate (R01068, EC 4.1.2.13). Catalysed by fructose-bisphosphate aldolase, class II: FBA1 (2890854).
Step 6: D-Fructose 1,6-bisphosphate <=> D-Fructose 6-phosphate. D-Fructose 1,6-bisphosphate + H2O <=> D-Fructose 6-phosphate + Orthophosphate (R00762, EC 3.1.3.11). Catalysed by fructose-1,6-bisphosphatase I: GVI51_H04785 (2888566), GVI51_I03751 (2889097).
Step 7: D-Fructose 6-phosphate + D-Glyceraldehyde 3-phosphate <=> D-Erythrose 4-phosphate + D-Xylulose 5-phosphate. Reaction R01067 (TKL1), as in step 8 of reaction sequence 1.
Step 8: D-Erythrose 4-phosphate + Glycerone phosphate <=> Sedoheptulose 1,7-bisphosphate. Sedoheptulose 1,7-bisphosphate <=> Glycerone phosphate + D-Erythrose 4-phosphate (R01829, EC 4.1.2.13). Catalysed by fructose-bisphosphate aldolase, class II: FBA1.
Step 9: From the product of step 7: D-Erythrose 4-phosphate + D-Fructose 6-phosphate <=> Sedoheptulose 7-phosphate + D-Glyceraldehyde 3-phosphate. Reaction R08575 (TAL1, GVI51_K04081), as in step 7 of reaction sequence 1.
Step 10: From the product of step 8: Sedoheptulose 1,7-bisphosphate <=> Sedoheptulose 7-phosphate. Reaction R01845. No gene is listed for this step.
Step 11: Sedoheptulose 7-phosphate + D-Glyceraldehyde 3-phosphate <=> D-Ribose 5-phosphate + D-Xylulose 5-phosphate. Reaction R01641 (TKL1), as in step 6 of reaction sequence 1.
Step 12: D-Ribose 5-phosphate <=> D-Ribulose 5-phosphate. Reaction R01056 (GVI51_L03553), as in step 5 of reaction sequence 1.
Step 13: From the product of step 11: D-Xylulose 5-phosphate <=> D-Ribulose 5-phosphate. Reaction R01529 (GVI51_L05335), as in step 4 of reaction sequence 1.
Step 14: D-Ribulose 5-phosphate <=> D-Ribulose 1,5-bisphosphate. Reaction R01523. No gene is listed for this step.

Reaction sequence 4 (genes listed for only part of it)
Step 1: Phosphoenolpyruvate <=> Oxaloacetate. Reaction R00345. No gene is listed for this step.
Step 2: Oxaloacetate <=> L-Aspartate. L-Aspartate + 2-Oxoglutarate <=> Oxaloacetate + L-Glutamate (R00355, EC 2.6.1.1). Catalysed by aspartate aminotransferase, cytoplasmic: GVI51_D01793 (2887029), GVI51_J04389 (2889642); aspartate aminotransferase, mitochondrial: GVI51_K08437 (2890321).
Step 3: L-Aspartate <=> Oxaloacetate. Reaction R00355 (GVI51_D01793, GVI51_J04389, GVI51_K08437), as in step 2 of reaction sequence 4.
Step 4: Oxaloacetate <=> Phosphoenolpyruvate. ATP + Oxaloacetate <=> ADP + Phosphoenolpyruvate + CO2 (R00341, EC 4.1.1.49). Catalysed by phosphoenolpyruvate carboxykinase (ATP): GVI51_H06501 (2888554).

Further reactions
  Acetyl-CoA <=> Malonyl-CoA. ATP + Acetyl-CoA + HCO3- <=> ADP + Orthophosphate + Malonyl-CoA (R00742, EC 6.4.1.2). Catalysed by acetyl-CoA carboxylase / biotin carboxylase 1: GVI51_L10725 (2891047).
  Succinate <=> Fumarate. Quinone + Succinate <=> Hydroquinone + Fumarate (R02164, EC 1.3.5.1). Catalysed by succinate dehydrogenase (ubiquinone) flavoprotein subunit: GVI51_J00737 (2889870); succinate dehydrogenase (ubiquinone) iron-sulfur subunit: GVI51_C03003 (2886893), GVI51_E03575 (2887279); succinate dehydrogenase (ubiquinone) cytochrome b560 subunit: GVI51_D01859 (2887163); succinate dehydrogenase (ubiquinone) membrane anchor subunit: GVI51_F05489 (2887919).
  Fumarate <=> (S)-Malate. (S)-Malate <=> Fumarate + H2O (R01082, EC 4.2.1.2). Catalysed by fumarate hydratase, class II: GVI51_A00869 (2886317).
  Acetoacetyl-CoA <=> Acetyl-CoA. 2 Acetyl-CoA <=> CoA + Acetoacetyl-CoA (R00238, EC 2.3.1.9). Catalysed by acetyl-CoA C-acetyltransferase: GVI51_L12309 (2890696).
  Pyruvate <=> Oxaloacetate. ATP + Pyruvate + HCO3- <=> ADP + Orthophosphate + Oxaloacetate (R00344, EC 6.4.1.1). Catalysed by pyruvate carboxylase: PYC1 (2887723), GVI51_K06633 (2890406).
  Oxaloacetate <=> (S)-Malate. (S)-Malate + NAD+ <=> Oxaloacetate + NADH + H+ (R00342, EC 1.1.1.37). Catalysed by malate dehydrogenase: GVI51_E01485 (2887365), MDH1 (2890781), GVI51_L06677 (2890817).
  2-Oxoglutarate <=> Isocitrate. Isocitrate + NADP+ <=> 2-Oxoglutarate + CO2 + NADPH + H+ (R00267, EC 1.1.1.42). Catalysed by isocitrate dehydrogenase: GVI51_B04829 (2886496), IDP1 (2887212), GVI51_H03443 (2888820).
  Isocitrate <=> cis-Aconitate. Isocitrate <=> cis-Aconitate + H2O (R01900, EC 4.2.1.3). Catalysed by aconitate hydratase: ACO1 (2887143).
  cis-Aconitate <=> Citrate. Citrate <=> cis-Aconitate + H2O (R01325, EC 4.2.1.3). Catalysed by aconitate hydratase: ACO1.
  2-Oxoglutarate + Acetyl-CoA <=> (R)-2-Hydroxybutane-1,2,4-tricarboxylate. Acetyl-CoA + H2O + 2-Oxoglutarate <=> (R)-2-Hydroxybutane-1,2,4-tricarboxylate + CoA (R00271, EC 2.3.3.14). Catalysed by homocitrate synthase: GVI51_J06259 (2889536), LYS21 (2889949).
  (R)-2-Hydroxybutane-1,2,4-tricarboxylate <=> (Z)-But-1-ene-1,2,4-tricarboxylate. (R)-2-Hydroxybutane-1,2,4-tricarboxylate <=> (Z)-But-1-ene-1,2,4-tricarboxylate + H2O (R03444, EC 4.2.1.-). Catalysed by homoaconitase: ACO2 (2887762).
  (Z)-But-1-ene-1,2,4-tricarboxylate <=> Homoisocitrate. Homoisocitrate <=> (Z)-But-1-ene-1,2,4-tricarboxylate + H2O (R04371, EC 4.2.1.36). Catalysed by homoaconitate hydratase: GVI51_K10813 (2890081).
  Homoisocitrate <=> 2-Oxoadipate. Homoisocitrate + NAD+ <=> 2-Oxoadipate + CO2 + NADH + H+ (R01934, EC 1.1.1.87). Catalysed by homoisocitrate dehydrogenase: LYS12 (2888168).
  Oxaloacetate + Acetyl-CoA <=> Citrate. Citrate + CoA <=> Acetyl-CoA + H2O + Oxaloacetate (R00351, EC 2.3.3.1). Catalysed by citrate synthase: GVI51_B03575 (2886513), GVI51_H03795 (2888584), GVI51_L09031 (2891102).
  Isocitrate <=> Oxalosuccinate. Isocitrate + NADP+ <=> Oxalosuccinate + NADPH + H+ (R01899, EC 1.1.1.42). Catalysed by isocitrate dehydrogenase: GVI51_B04829, IDP1, GVI51_H03443.
  Oxalosuccinate <=> 2-Oxoglutarate. Oxalosuccinate <=> 2-Oxoglutarate + CO2 (R00268, EC 1.1.1.42). Catalysed by isocitrate dehydrogenase: GVI51_B04829, IDP1, GVI51_H03443.
  2-Oxoglutarate <=> L-Glutamate. L-Glutamate + NADP+ + H2O <=> 2-Oxoglutarate + Ammonia + NADPH + H+ (R00248, EC 1.4.1.4). Catalysed by glutamate dehydrogenase (NADP+): GVI51_D00055 (2887084).
  5-Oxopentanoate <=> Glutarate. 5-Oxopentanoate + NAD+ + H2O <=> Glutarate + NADH + H+ (R02401, EC 1.2.1.20). Catalysed by succinate-semialdehyde dehydrogenase / glutarate-semialdehyde dehydrogenase: GVI51_C03971 (2886813).
  Glycine <=> L-Serine. 5,10-Methylenetetrahydrofolate + Glycine + H2O <=> Tetrahydrofolate + L-Serine (R00945, EC 2.1.2.1). Catalysed by glycine hydroxymethyltransferase: GVI51_F01507 (2887952), GVI51_I09141 (2889124).
  L-Serine <=> Hydroxypyruvate. L-Serine + Glyoxylate <=> Hydroxypyruvate + Glycine (R00588, EC 2.6.1.45). Catalysed by alanine-glyoxylate transaminase / serine-glyoxylate transaminase / serine-pyruvate transaminase: GVI51_K12353 (2890415).
  Hydroxypyruvate <=> D-Glycerate. D-Glycerate + NAD+ <=> Hydroxypyruvate + NADH + H+ (R01388, EC 1.1.1.26). Catalysed by glyoxylate reductase: GVI51_J08151 (2889925).
  2-Phospho-D-glycerate <=> Phosphoenolpyruvate. 2-Phospho-D-glycerate <=> Phosphoenolpyruvate + H2O (R00658, EC 4.2.1.11). Catalysed by enolase 1/2/3: GVI51_F07821 (2887972), ENO1 (2889384).
  Pyruvate <=> L-Alanine. L-Alanine + 2-Oxoglutarate <=> Pyruvate + L-Glutamate (R00258, EC 2.6.1.2). Catalysed by alanine transaminase: GVI51_L12199 (2890691).
  Acetate <=> Acetyl-CoA. ATP + Acetate + CoA <=> AMP + Diphosphate + Acetyl-CoA (R00235, EC 6.2.1.1). Catalysed by acetyl-CoA synthetase: GVI51_B02607 (2886546), GVI51_L00429 (2891117).
  Formate + Tetrahydrofolate <=> 10-Formyltetrahydrofolate. Tetrahydrofolate + Formate + ATP <=> ADP + Orthophosphate + 10-Formyltetrahydrofolate (R00943, EC 6.3.4.3). Catalysed by methylenetetrahydrofolate dehydrogenase (NADP+) / methenyltetrahydrofolate cyclohydrolase / formyltetrahydrofolate synthetase: GVI51_K00759 (2890148), GVI51_M01595 (2891188).
  10-Formyltetrahydrofolate <=> 5,10-Methenyltetrahydrofolate. 5,10-Methenyltetrahydrofolate + H2O <=> 10-Formyltetrahydrofolate + H+ (R01655, EC 3.5.4.9). Catalysed by methylenetetrahydrofolate dehydrogenase (NADP+) / methenyltetrahydrofolate cyclohydrolase / formyltetrahydrofolate synthetase: GVI51_K00759, GVI51_M01595.
  5,10-Methenyltetrahydrofolate <=> 5,10-Methylenetetrahydrofolate. 5,10-Methylenetetrahydrofolate + NADP+ <=> 5,10-Methenyltetrahydrofolate + NADPH (R01220, EC 1.5.1.5). Catalysed by methylenetetrahydrofolate dehydrogenase (NADP+) / methenyltetrahydrofolate cyclohydrolase / formyltetrahydrofolate synthetase: GVI51_K00759, GVI51_M01595.
  (2R)-3-Sulfolactate <=> 3-Sulfopyruvate. (2R)-3-Sulfolactate + NAD+ <=> 3-Sulfopyruvate + NADH + H+ (R07136, EC 1.1.1.37). Catalysed by malate dehydrogenase: GVI51_E01485, MDH1, GVI51_L06677.
  L-Aspartate <=> 4-Phospho-L-aspartate. ATP + L-Aspartate <=> ADP + 4-Phospho-L-aspartate (R00480, EC 2.7.2.4). Catalysed by aspartate kinase: HOM3 (2889739).
  4-Phospho-L-aspartate <=> L-Aspartate 4-semialdehyde. L-Aspartate 4-semialdehyde + Orthophosphate + NADP+ <=> 4-Phospho-L-aspartate + NADPH + H+ (R02291, EC 1.2.1.11). Catalysed by aspartate-semialdehyde dehydrogenase: HOM2 (2887329).
  Glycerone <=> Glycerone phosphate. ATP + Glycerone <=> ADP + Glycerone phosphate (R01011, EC 2.7.1.29). Catalysed by triose/dihydroxyacetone kinase / FAD-AMP lyase (cyclizing): GVI51_L11319 (2890962).
  D-Fructose 6-phosphate <=> D-Fructose 1,6-bisphosphate. ATP + D-Fructose 6-phosphate <=> ADP + D-Fructose 1,6-bisphosphate (R00756, EC 2.7.1.11). Catalysed by 6-phosphofructokinase 1: PFK1 (2887882), GVI51_I05467 (2889342), PFK2 (2891046).
  2-Methylcitrate <=> (Z)-But-2-ene-1,2,3-tricarboxylate. 2-Methylcitrate <=> (Z)-But-2-ene-1,2,3-tricarboxylate + H2O (R04424, EC 4.2.1.79). Catalysed by 2-methylcitrate dehydratase: GVI51_L09053 (2891103).
  Acetaldehyde <=> Acetate. Acetaldehyde + NAD+ + H2O <=> Acetate + NADH + H+ (R00710, EC 1.2.1.3). Catalysed by aldehyde dehydrogenase (NAD+): ALD4 (2887157), GVI51_F07337 (2887829), GVI51_H04983 (2888474), ALD5 (2889731), HFD1 (2890178).
  Glycolate <=> Glyoxylate. Glycolate + NAD+ <=> Glyoxylate + NADH + H+ (R00717, EC 1.1.1.26). Catalysed by glyoxylate reductase: GVI51_J08151.
  Succinate <=> Succinyl-CoA. ITP + Succinate + CoA <=> IDP + Orthophosphate + Succinyl-CoA (R00727, EC 6.2.1.4). Catalysed by succinyl-CoA synthetase alpha subunit: GVI51_I06963 (2889188); succinyl-CoA synthetase beta subunit: LSC2 (2887790).
  (S)-Malate <=> Glyoxylate. (S)-Malate + CoA <=> Acetyl-CoA + H2O + Glyoxylate (R00472, EC 2.3.3.9). Catalysed by malate synthase: GVI51_L03795 (2890761).
  Pyruvate <=> Phosphoenolpyruvate. ATP + Pyruvate <=> ADP + Phosphoenolpyruvate (R00200, EC 2.7.1.40). Catalysed by pyruvate kinase: GVI51_E05335 (2887537), PYK1 (2891415).
  Pyruvate <=> Acetyl-CoA. Pyruvate + CoA + NAD+ <=> Acetyl-CoA + CO2 + NADH + H+ (R00209, EC 1.2.1.104). Catalysed by pyruvate dehydrogenase E1 component subunit alpha: GVI51_L12023 (2890683); pyruvate dehydrogenase E1 component subunit beta: GVI51_K06677 (2890408); dihydrolipoyl dehydrogenase: IRC15 (2887935); pyruvate dehydrogenase E2 component (dihydrolipoyllysine-residue acetyltransferase): GVI51_J10021 (2889413).
  Succinate semialdehyde <=> Succinate. Succinate semialdehyde + NAD+ + H2O <=> Succinate + NADH + H+ (R00713, EC 1.2.1.16). Catalysed by succinate-semialdehyde dehydrogenase / glutarate-semialdehyde dehydrogenase: GVI51_C03971.
  Succinate semialdehyde <=> Succinate. Succinate semialdehyde + NADP+ + H2O <=> Succinate + NADPH + H+ (R00714, EC 1.2.1.16, 1.2.1.79). Catalysed by succinate-semialdehyde dehydrogenase / glutarate-semialdehyde dehydrogenase: GVI51_C03971.
  L-Glutamate <=> L-Glutamine. 2 L-Glutamate + NAD+ <=> L-Glutamine + 2-Oxoglutarate + NADH + H+ (R00093, EC 1.4.1.14). Catalysed by glutamate synthase (NADH): GLT1 (2890911).
  L-Glutamate <=> 2-Oxoglutarate. L-Glutamate + NAD+ + H2O <=> 2-Oxoglutarate + Ammonia + NADH + H+ (R00243, EC 1.4.1.2). Catalysed by glutamate dehydrogenase: GDH2 (2888100).
  2-Oxoglutarate <=> Succinyl-CoA. 2-Oxoglutarate + CoA + NAD+ <=> Succinyl-CoA + CO2 + NADH + H+ (R08549, EC 1.2.1.105). Catalysed by 2-oxoglutarate dehydrogenase E1 component: GVI51_G08547 (2888195); dihydrolipoyl dehydrogenase: IRC15; 2-oxoglutarate dehydrogenase E2 component (dihydrolipoamide succinyltransferase): GVI51_E01067 (2887559).
  L-Glutamate <=> 4-Aminobutanoate. L-Glutamate <=> 4-Aminobutanoate + CO2 (R00261, EC 4.1.1.15). Catalysed by glutamate decarboxylase: GVI51_H02365 (2888533).
  4-Aminobutanoate <=> Succinate semialdehyde. 4-Aminobutanoate + 2-Oxoglutarate <=> Succinate semialdehyde + L-Glutamate (R01648, EC 2.6.1.19). Catalysed by 4-aminobutyrate aminotransferase / (S)-3-amino-2-methylpropionate transaminase: GVI51_D03971 (2887071).
  L-Glutamate <=> L-Glutamyl-tRNA(Glu). tRNA(Glu) + L-Glutamate + ATP <=> L-Glutamyl-tRNA(Glu) + Diphosphate + AMP (R05578, EC 6.1.1.17). Catalysed by glutamyl-tRNA synthetase: GVI51_C01727 (2886802), GVI51_F00935 (2887963).
  5-Aminolevulinate <=> Porphobilinogen. 2 5-Aminolevulinate <=> Porphobilinogen + 2 H2O (R00036, EC 4.2.1.24). Catalysed by porphobilinogen synthase: HEM2 (2887248).
  Porphobilinogen <=> Hydroxymethylbilane. 4 Porphobilinogen + H2O <=> Hydroxymethylbilane + 4 Ammonia (R00084, EC 2.5.1.61). Catalysed by hydroxymethylbilane synthase: GVI51_J09515 (2889718).
  Hydroxymethylbilane <=> Uroporphyrinogen III. Hydroxymethylbilane <=> Uroporphyrinogen III + H2O (R03165, EC 4.2.1.75). Catalysed by uroporphyrinogen-III synthase: GVI51_L10945 (2891021).
  Uroporphyrinogen III <=> Precorrin 2. 2 S-Adenosyl-L-methionine + Uroporphyrinogen III <=> 2 S-Adenosyl-L-homocysteine + Precorrin 2 (R03194, EC 2.1.1.107). Catalysed by uroporphyrin-III C-methyltransferase: MET1 (2888133).
  Precorrin 2 <=> Sirohydrochlorin. Precorrin 2 + NAD+ <=> Sirohydrochlorin + NADH + H+ (R03947, EC 1.3.1.76). Catalysed by precorrin-2 dehydrogenase / sirohydrochlorin ferrochelatase: MET8 (2890446).
  Isocitrate <=> Glyoxylate. Isocitrate <=> Succinate + Glyoxylate (R00479, EC 4.1.3.1). Catalysed by isocitrate/methylisocitrate lyase: GVI51_J02871 (2889724), GVI51_L09229 (2891124).
  Isocitrate <=> 2-Oxoglutarate. Isocitrate + NAD+ <=> 2-Oxoglutarate + CO2 + NADH + H+ (R00709, EC 1.1.1.41). Catalysed by isocitrate dehydrogenase (NAD+): IDH1 (2887990), IDH2 (2889192).
  3-Phospho-D-glycerate <=> 3-Phosphonooxypyruvate. 3-Phospho-D-glycerate + NAD+ <=> 3-Phosphonooxypyruvate + NADH + H+ (R01513, EC 1.1.1.95). Catalysed by D-3-phosphoglycerate dehydrogenase / 2-oxoglutarate reductase: GVI51_M12793 (2891452).
  D-Ribose 5-phosphate <=> 5-Phospho-alpha-D-ribose 1-diphosphate. ATP + D-Ribose 5-phosphate <=> AMP + 5-Phospho-alpha-D-ribose 1-diphosphate (R01049, EC 2.7.6.1). Catalysed by ribose-phosphate pyrophosphokinase: GVI51_C04939 (2886791), GVI51_D00429 (2887109), GVI51_I05269 (2889113), GVI51_K02387 (2890262).
  Hydrogen sulfide + O-Acetyl-L-serine <=> Acetate + L-Cysteine. O-Acetyl-L-serine + Hydrogen sulfide <=> L-Cysteine + Acetate (R00897, EC 2.5.1.47). Catalysed by cysteine synthase: GVI51_F08349 (2887777); O-acetylhomoserine/O-acetylserine sulfhydrylase: MET15 (2887059).
  L-Serine <=> 5,10-Methylenetetrahydromethanopterin. L-Serine + 5,6,7,8-Tetrahydromethanopterin <=> 5,10-Methylenetetrahydromethanopterin + Glycine + H2O (R09099, EC 2.1.2.1). Catalysed by glycine hydroxymethyltransferase: GVI51_F01507, GVI51_I09141.
  2-Phospho-D-glycerate <=> 3-Phospho-D-glycerate (R01518, EC 5.4.2.11). Catalysed by 2,3-bisphosphoglycerate-dependent phosphoglycerate mutase: GPM1 (2887384), GVI51_K01551 (2890025).
  alpha-D-Glucose 6-phosphate <=> beta-D-Fructose 6-phosphate (R02740, EC 5.3.1.9). Catalysed by glucose-6-phosphate isomerase: PGI1.
  3-Fumarylpyruvate <=> Fumarate + Pyruvate. 3-Fumarylpyruvate + H2O <=> Fumarate + Pyruvate (R01085, EC 3.7.1.5). Catalysed by acylpyruvate hydrolase: GVI51_J06039 (2889580).
  S-(Hydroxymethyl)glutathione <=> S-Formylglutathione. S-(Hydroxymethyl)glutathione + NAD+ <=> S-Formylglutathione + NADH + H+ (R06983, EC 1.1.1.284). Catalysed by S-(hydroxymethyl)glutathione dehydrogenase / alcohol dehydrogenase: GVI51_L00891 (2890912).
  S-Formylglutathione <=> Formate. S-Formylglutathione + H2O <=> Formate + Glutathione (R00527, EC 3.1.2.12). Catalysed by S-formylglutathione hydrolase: GVI51_J05137 (2889509).
  5-Methyltetrahydrofolate <=> 5,10-Methylenetetrahydrofolate. 5-Methyltetrahydrofolate + NADP+ <=> 5,10-Methylenetetrahydrofolate + NADPH + H+ (R01224, EC 1.5.1.53). Catalysed by methylenetetrahydrofolate reductase (NADPH): MET13 (2887607), MET12 (2889935).
  D-Gluconic acid <=> 6-Phospho-D-gluconate. ATP + D-Gluconic acid <=> ADP + 6-Phospho-D-gluconate (R01737, EC 2.7.1.12). Catalysed by gluconokinase: GVI51_K11121 (2890065).
  Ammonia <=> L-Glutamine. ATP + L-Glutamate + Ammonia <=> ADP + Orthophosphate + L-Glutamine (R00253, EC 6.3.1.2). Catalysed by glutamine synthetase: GLN1 (2890482).
  Sulfate <=> Adenylyl sulfate. ADP + Sulfate <=> Orthophosphate + Adenylyl sulfate (R00530, EC 2.7.7.5). Catalysed by sulfate adenylyltransferase (ADP) / ATP adenylyltransferase: GVI51_B00385 (2886638).
  3'-Phosphoadenylyl sulfate <=> Adenylyl sulfate. 3'-Phosphoadenylyl sulfate + H2O <=> Adenylyl sulfate + Orthophosphate (R00508, EC 3.1.3.7). Catalysed by 3'(2'), 5'-bisphosphate nucleotidase: MET22 (2886786).
  O-Succinyl-L-homoserine + Hydrogen sulfide <=> L-Homocysteine + Succinate (R01288, EC 2.5.1.48). Catalysed by cystathionine gamma-synthase: GVI51_H03971 (2888540), GVI51_M00451 (2891592).
  Thiosulfate <=> Sulfite. Thiosulfate + Cyanide ion <=> Sulfite + Thiocyanate (R01931, EC 2.8.1.1). Catalysed by thiosulfate/3-mercaptopyruvate sulfurtransferase: GVI51_K08921 (2890246).
  D-Glucose 1-phosphate <=> UDP-glucose. UTP + D-Glucose 1-phosphate <=> Diphosphate + UDP-glucose (R00289, EC 2.7.7.9). Catalysed by UTP--glucose-1-phosphate uridylyltransferase: UGP1 (2890675).
  O-Phospho-L-serine <=> L-Serine. O-Phospho-L-serine + H2O <=> L-Serine + Orthophosphate (R00582, EC 3.1.3.3). Catalysed by phosphoserine phosphatase: GVI51_K00671 (2890195).
  Ethanol <=> Acetaldehyde. Ethanol + NADP+ <=> Acetaldehyde + NADPH + H+ (R00746, EC 1.1.1.2). Catalysed by alcohol dehydrogenase (NADP+): ADH6 (2888763), GVI51_M14025 (2891617).
  Ethanol <=> Acetaldehyde. Ethanol + NAD+ <=> Acetaldehyde + NADH + H+ (R00754, EC 1.1.1.1). Catalysed by S-(hydroxymethyl)glutathione dehydrogenase / alcohol dehydrogenase: GVI51_L00891; alcohol dehydrogenase, propanol-preferring: ADH1 (2889230), GVI51_J01353 (2889843).
  D-Fructose 1-phosphate <=> Glycerone phosphate. D-Fructose 1-phosphate <=> Glycerone phosphate + D-Glyceraldehyde (R02568, EC 4.1.2.13). Catalysed by fructose-bisphosphate aldolase, class II: FBA1.
  beta-D-Glucose <=> beta-D-Glucose 6-phosphate. ATP + beta-D-Glucose <=> ADP + beta-D-Glucose 6-phosphate (R01600, EC 2.7.1.1). Catalysed by hexokinase: GVI51_A04631 (2886356), GVI51_B00583 (2886595), GLK1 (2887872), HXK2 (2888498), GVI51_M00583 (2891598).
  alpha-D-Glucose <=> alpha-D-Glucose 6-phosphate. ATP + alpha-D-Glucose <=> ADP + alpha-D-Glucose 6-phosphate (R01786, EC 2.7.1.1). Catalysed by hexokinase: GVI51_A04631, GVI51_B00583, GLK1, HXK2, GVI51_M00583.
  D-Glucose 1-phosphate <=> alpha-D-Glucose 6-phosphate (R00959, EC 5.4.2.2). Catalysed by phosphoglucomutase: GVI51_K03245 (2890174), PGM1 (2890378), GVI51_M02849 (2891484).
  Pyridoxine <=> Pyridoxal. Pyridoxine + NADP+ <=> Pyridoxal + NADPH + H+ (R01708, EC 1.1.1.65). Catalysed by pyridoxine 4-dehydrogenase: GVI51_D04697 (2887110), GVI51_I01837 (2888953).
  Pyridoxamine <=> Pyridoxal. Pyridoxamine + H2O + Oxygen <=> Pyridoxal + Ammonia + Hydrogen peroxide (R01710, EC 1.4.3.5). Catalysed by pyridoxamine 5'-phosphate oxidase: GVI51_D03949 (2887219), PDX3 (2889361).
  Pyridoxine <=> Pyridoxal. Pyridoxine + Oxygen <=> Pyridoxal + Hydrogen peroxide (R01711, EC 1.4.3.5). Catalysed by pyridoxamine 5'-phosphate oxidase: GVI51_D03949, PDX3.
  L-Homoserine <=> O-Phospho-L-homoserine. ATP + L-Homoserine <=> ADP + O-Phospho-L-homoserine (R01771, EC 2.7.1.39). Catalysed by homoserine kinase: GVI51_J00539 (2889884).
  O-Phospho-L-homoserine <=> L-Threonine. O-Phospho-L-homoserine + H2O <=> L-Threonine + Orthophosphate (R01466, EC 4.2.3.1). Catalysed by threonine synthase: THR4 (2890257).
  L-Threonine <=> Glycine. L-Threonine <=> Glycine + Acetaldehyde (R00751, EC 4.1.2.48). Catalysed by threonine aldolase: GVI51_I01155 (2889121).
  L-Homoserine <=> L-Aspartate 4-semialdehyde. L-Homoserine + NAD+ <=> L-Aspartate 4-semialdehyde + NADH + H+ (R01773, EC 1.1.1.3). Catalysed by homoserine dehydrogenase: HOM6 (2891142).
  L-Homoserine <=> L-Aspartate 4-semialdehyde. L-Homoserine + NADP+ <=> L-Aspartate 4-semialdehyde + NADPH + H+ (R01775, EC 1.1.1.3). Catalysed by homoserine dehydrogenase: HOM6.
  L-Homoserine <=> O-Succinyl-L-homoserine. Succinyl-CoA + L-Homoserine <=> CoA + O-Succinyl-L-homoserine (R01777, EC 2.3.1.46). Catalysed by homoserine O-acetyltransferase/O-succinyltransferase: GVI51_J08195 (2889702).
  6-Hydroxyhexanoic acid <=> Adipate semialdehyde. 6-Hydroxyhexanoic acid + NADP+ <=> Adipate semialdehyde + NADPH + H+ (R05231, EC 1.1.1.2). Catalysed by alcohol dehydrogenase (NADP+): ADH6, GVI51_M14025.
  4-Nitrophenyl phosphate <=> 4-Nitrophenol. 4-Nitrophenyl phosphate + H2O <=> 4-Nitrophenol + Orthophosphate (R03024, EC 3.1.3.41). Catalysed by 4-nitrophenyl phosphatase: GVI51_C05291 (2886870).
  O-Phospho-L-serine <=> 3-Phosphonooxypyruvate. O-Phospho-L-serine + 2-Oxoglutarate <=> 3-Phosphonooxypyruvate + L-Glutamate (R04173, EC 2.6.1.52). Catalysed by phosphoserine aminotransferase: GVI51_G09537 (2888259).
  Protoanemonin <=> cis-Acetylacrylate. Protoanemonin + H2O <=> cis-Acetylacrylate (R05510, EC 3.1.1.45). Catalysed by carboxymethylenebutenolidase: GVI51_L06853 (2890825).
  cis-4-Carboxymethylenebut-2-en-4-olide <=> 2-Maleylacetate. cis-4-Carboxymethylenebut-2-en-4-olide + H2O <=> 2-Maleylacetate (R03893, EC 3.1.1.45). Catalysed by carboxymethylenebutenolidase: GVI51_L06853.
  Chloroacetaldehyde <=> Chloroacetic acid. Chloroacetaldehyde + NAD+ + H2O <=> Chloroacetic acid + NADH + H+ (R05286, EC 1.2.1.3). Catalysed by aldehyde dehydrogenase (NAD+): ALD4, GVI51_F07337, GVI51_H04983, ALD5, HFD1.
  trans-3-Chloro-2-propene-1-ol <=> trans-3-Chloroallyl aldehyde. trans-3-Chloro-2-propene-1-ol + NAD+ <=> trans-3-Chloroallyl aldehyde + NADH + H+ (R05233, EC 1.1.1.1). Catalysed by S-(hydroxymethyl)glutathione dehydrogenase / alcohol dehydrogenase: GVI51_L00891; alcohol dehydrogenase, propanol-preferring: ADH1, GVI51_J01353.
  trans-3-Chloroallyl aldehyde <=> trans-3-Chloroacrylic acid. trans-3-Chloroallyl aldehyde + H2O <=> trans-3-Chloroacrylic acid + 2 H+ (R05237, EC 1.2.1.3). Catalysed by aldehyde dehydrogenase (NAD+): ALD4, GVI51_F07337, GVI51_H04983, ALD5, HFD1.
  cis-3-Chloro-2-propene-1-ol <=> cis-3-Chloroallyl aldehyde. cis-3-Chloro-2-propene-1-ol + NAD+ <=> cis-3-Chloroallyl aldehyde + NADH + H+ (R05234, EC 1.1.1.1). Catalysed by S-(hydroxymethyl)glutathione dehydrogenase / alcohol dehydrogenase: GVI51_L00891; alcohol dehydrogenase, propanol-preferring: ADH1, GVI51_J01353.
  cis-3-Chloroallyl aldehyde <=> cis-3-Chloroacrylic acid. cis-3-Chloroallyl aldehyde + H2O <=> cis-3-Chloroacrylic acid + 2 H+ (R05238, EC 1.2.1.3). Catalysed by aldehyde dehydrogenase (NAD+): ALD4, GVI51_F07337, GVI51_H04983, ALD5, HFD1.
  cis-2-Chloro-4-carboxymethylenebut-2-en-1,4-olide <=> 2-Chloromaleylacetate. cis-2-Chloro-4-carboxymethylenebut-2-en-1,4-olide + H2O <=> 2-Chloromaleylacetate (R05511, EC 3.1.1.45). Catalysed by carboxymethylenebutenolidase: GVI51_L06853.
  trans-4-Carboxymethylenebut-2-en-4-olide <=> 2-Maleylacetate. trans-4-Carboxymethylenebut-2-en-4-olide + H2O <=> 2-Maleylacetate (R06838, EC 3.1.1.45). Catalysed by carboxymethylenebutenolidase: GVI51_L06853.
  Urea-1-carboxylate <=> CO2. Urea-1-carboxylate + H2O <=> 2 CO2 + 2 Ammonia (R00005, EC 3.5.1.54). Catalysed by urea carboxylase / allophanate hydrolase: DUR1 (2891634).
  2,5-Dichloro-carboxymethylenebut-2-en-4-olide <=> 2,5-Dichloro-4-oxohex-2-enedioate. 2,5-Dichloro-carboxymethylenebut-2-en-4-olide + H2O <=> 2,5-Dichloro-4-oxohex-2-enedioate (R06835, EC 3.1.1.45). Catalysed by carboxymethylenebutenolidase: GVI51_L06853.
  1-Hydroxymethylnaphthalene <=> 1-Naphthaldehyde. 1-Hydroxymethylnaphthalene + NAD+ <=> 1-Naphthaldehyde + NADH + H+ (R06917, EC 1.1.1.1). Catalysed by S-(hydroxymethyl)glutathione dehydrogenase / alcohol dehydrogenase: GVI51_L00891; alcohol dehydrogenase, propanol-preferring: ADH1, GVI51_J01353.
  (2-Naphthyl)methanol <=> 2-Naphthaldehyde. (2-Naphthyl)methanol + NAD+ <=> 2-Naphthaldehyde + NADH + H+ (R06927, EC 1.1.1.1). Catalysed by S-(hydroxymethyl)glutathione dehydrogenase / alcohol dehydrogenase: GVI51_L00891; alcohol dehydrogenase, propanol-preferring: ADH1, GVI51_J01353.
  5-Fluoromuconolactone <=> 2-Maleylacetate. 5-Fluoromuconolactone + H2O <=> 2-Maleylacetate + Hydrofluoric acid (R08120, EC 3.1.1.45). Catalysed by carboxymethylenebutenolidase: GVI51_L06853.
  4-Fluoromuconolactone <=> 2-Maleylacetate. 4-Fluoromuconolactone + H2O <=> 2-Maleylacetate + Hydrofluoric acid (R08121, EC 3.1.1.45). Catalysed by carboxymethylenebutenolidase: GVI51_L06853.
  2,3,5-Trichlorodienelactone <=> 2,3,5-Trichloromaleylacetate. 2,3,5-Trichlorodienelactone + H2O <=> 2,3,5-Trichloromaleylacetate (R09136, EC 3.1.1.45). Catalysed by carboxymethylenebutenolidase: GVI51_L06853.
  3-Chloro-2-methyldienelactone <=> 3-Chloro-2-methylmaleylacetate. 3-Chloro-2-methyldienelactone + H2O <=> 3-Chloro-2-methylmaleylacetate (R09220, EC 3.1.1.45). Catalysed by carboxymethylenebutenolidase: GVI51_L06853.
  2-Chloro-5-methyl-cis-dienelactone <=> 2-Chloro-5-methylmaleylacetate. 2-Chloro-5-methyl-cis-dienelactone + H2O <=> 2-Chloro-5-methylmaleylacetate (R09222, EC 3.1.1.45). Catalysed by carboxymethylenebutenolidase: GVI51_L06853.
  (R)-Lactate <=> Methylglyoxal. (R)-Lactate <=> Methylglyoxal + H2O (R09796, EC 4.2.1.130). Catalysed by D-lactate dehydratase: HSP31 (2886921).

This pathway is Microbial metabolism in diverse environments - Nakaseomyces glabratus.
KEGG pathway cgr01120
Class: Pathway map

Modules complete in this genome
  Pentose phosphate pathway (Pentose phosphate cycle) (M00004)
  Pentose phosphate pathway, oxidative phase, glucose-6P => ribulose-5P (M00006)
  Pentose phosphate pathway, non-oxidative phase, fructose-6P => ribose-5P (M00007)
  Assimilatory sulfate reduction, sulfate => H2S (M00176)
